One subsystem of EMBL GEMs Rhodopseudomonas palustris CGA009, a genome-scale metabolic model of Rhodopseudomonas palustris CGA009: 5 reactions and 9 genes.
The model file names no subsystems; reactions are grouped by the subsystem or pathway that their identifiers have in BiGG, VMH, KEGG or MetaCyc, so a group may be only a fragment of its pathway.

- L-Alanine <-> D-Alanine in the cytosol. Alanine racemase (EC 5.1.1.1), encoded by alr.
- 2-Oxoglutarate + L-Alanine <-> L-Glutamate + Pyruvate in the cytosol. L-alanine transaminase (EC 2.6.1.2), encoded by WP_011156957.1 or I8G32_RS12845.
- 2-Oxoglutarate + L-Aspartate <-> L-Glutamate + Oxaloacetate in the cytosol. Aspartate transaminase (EC 2.6.1.1), encoded by I8G32_RS10300 or I8G32_RS12560 or pdxR or I8G32_RS22330.
- L-Alanine + Oxaloacetate <-> L-Aspartate + Pyruvate in the cytosol. E L-alanine-alpha-keto acid aminotransferase (EC 2.6.1.12), encoded by I8G32_RS04035.
- L-Aspartate + H2O + O2 -> Hydrogen peroxide + Ammonium + Oxaloacetate in the cytosol. L-aspartate oxidase (EC 1.4.3.2), encoded by I8G32_RS05380.

Genes: alr, WP_011156957.1, I8G32_RS12845, I8G32_RS05380, I8G32_RS10300, I8G32_RS12560, pdxR, I8G32_RS22330, I8G32_RS04035

Subsystem: Alanine and Aspartate Metabolism